Pathway: Biosynthesis of secondary metabolites - Methylocystis heyeri (part 1 of 3)
KEGG pathway mhey01110
Organism: Methylocystis heyeri (Prokaryotes > Bacteria > Alphaproteobacteria > Methylocystis)
Genes are placed on KEGG's reference pathway by orthology. The organism may not use every step.
Only part of this genome's gene assignments is listed here.
Class: Pathway map

[Valine/isoleucine biosynthesis, pyruvate => valine / 2-oxobutanoate => isoleucine (module M00019, complete in this genome)]
Step 1: Pyruvate <=> (S)-2-Acetolactate. (S)-2-Acetolactate + CO2 <=> 2 Pyruvate (R00226, EC 2.2.1.6). Catalysed by acetolactate synthase I/II/III large subunit: H2LOC_012795, H2LOC_016100, H2LOC_020030; acetolactate synthase I/III small subunit: ilvN (H2LOC_012790).
Step 2: (S)-2-Acetolactate <=> 3-Hydroxy-3-methyl-2-oxobutanoic acid (R05071, EC 1.1.1.86). Catalysed by ketol-acid reductoisomerase: ilvC (H2LOC_012785).
Step 3: 3-Hydroxy-3-methyl-2-oxobutanoic acid <=> (R)-2,3-Dihydroxy-3-methylbutanoate. (R)-2,3-Dihydroxy-3-methylbutanoate + NADP+ <=> 3-Hydroxy-3-methyl-2-oxobutanoic acid + NADPH + H+ (R04440, EC 1.1.1.86). Catalysed by ketol-acid reductoisomerase: ilvC.
* Alternative to steps 2-3: (S)-2-Acetolactate => (R)-2,3-Dihydroxy-3-methylbutanoate. (R)-2,3-Dihydroxy-3-methylbutanoate + NADP+ <=> (S)-2-Acetolactate + NADPH + H+ (R04439, EC 1.1.1.86). Catalysed by ketol-acid reductoisomerase: ilvC.
Step 4: (R)-2,3-Dihydroxy-3-methylbutanoate <=> 3-Methyl-2-oxobutanoic acid. (R)-2,3-Dihydroxy-3-methylbutanoate <=> 3-Methyl-2-oxobutanoic acid + H2O (R04441, EC 4.2.1.9). Catalysed by dihydroxy-acid dehydratase: ilvD (H2LOC_009420).
Step 5: 3-Methyl-2-oxobutanoic acid <=> L-Valine. L-Valine + 2-Oxoglutarate <=> 3-Methyl-2-oxobutanoic acid + L-Glutamate (R01214, EC 2.6.1.42). Catalysed by branched-chain amino acid aminotransferase: H2LOC_004090, H2LOC_016165.
Step 6: New starting compound: 2-Oxobutanoate <=> (S)-2-Aceto-2-hydroxybutanoate. Pyruvate + 2-Oxobutanoate <=> (S)-2-Aceto-2-hydroxybutanoate + CO2 (R08648, EC 2.2.1.6). Catalysed by acetolactate synthase I/II/III large subunit: H2LOC_012795, H2LOC_016100, H2LOC_020030; acetolactate synthase I/III small subunit: ilvN.
Step 7: (S)-2-Aceto-2-hydroxybutanoate <=> (R)-3-Hydroxy-3-methyl-2-oxopentanoate (R05069, EC 1.1.1.86). Catalysed by ketol-acid reductoisomerase: ilvC.
Step 8: (R)-3-Hydroxy-3-methyl-2-oxopentanoate <=> (R)-2,3-Dihydroxy-3-methylpentanoate. (R)-2,3-Dihydroxy-3-methylpentanoate + NADP+ <=> (R)-3-Hydroxy-3-methyl-2-oxopentanoate + NADPH + H+ (R05068, EC 1.1.1.86). Catalysed by ketol-acid reductoisomerase: ilvC.
Step 9: (R)-2,3-Dihydroxy-3-methylpentanoate <=> (S)-3-Methyl-2-oxopentanoic acid. (R)-2,3-Dihydroxy-3-methylpentanoate <=> (S)-3-Methyl-2-oxopentanoic acid + H2O (R05070, EC 4.2.1.9). Catalysed by dihydroxy-acid dehydratase: ilvD.
Step 10: (S)-3-Methyl-2-oxopentanoic acid <=> L-Isoleucine. L-Isoleucine + 2-Oxoglutarate <=> (S)-3-Methyl-2-oxopentanoic acid + L-Glutamate (R02199, EC 2.6.1.42). Catalysed by branched-chain amino acid aminotransferase: H2LOC_004090, H2LOC_016165.

[Histidine biosynthesis, PRPP => histidine (module M00026, complete in this genome)]
Step 1: 5-Phospho-alpha-D-ribose 1-diphosphate <=> 1-(5-Phospho-D-ribosyl)-ATP. 1-(5-Phospho-D-ribosyl)-ATP + Diphosphate <=> ATP + 5-Phospho-alpha-D-ribose 1-diphosphate (R01071, EC 2.4.2.17). Catalysed by ATP phosphoribosyltransferase: H2LOC_018025.
Step 2: 1-(5-Phospho-D-ribosyl)-ATP <=> Phosphoribosyl-AMP. 1-(5-Phospho-D-ribosyl)-ATP + H2O <=> Phosphoribosyl-AMP + Diphosphate (R04035, EC 3.6.1.31). Catalysed by phosphoribosyl-ATP pyrophosphohydrolase: H2LOC_020335.
Step 3: Phosphoribosyl-AMP <=> 5-(5-Phospho-D-ribosylaminoformimino)-1-(5-phosphoribosyl)-imidazole-4-carboxamide. Phosphoribosyl-AMP + H2O <=> 5-(5-Phospho-D-ribosylaminoformimino)-1-(5-phosphoribosyl)-imidazole-4-carboxamide (R04037, EC 3.5.4.19). Catalysed by phosphoribosyl-AMP cyclohydrolase: hisI (H2LOC_006845).
Step 4: 5-(5-Phospho-D-ribosylaminoformimino)-1-(5-phosphoribosyl)-imidazole-4-carboxamide <=> N-(5'-Phospho-D-1'-ribulosylformimino)-5-amino-1-(5''-phospho-D-ribosyl)-4-imidazolecarboxamide (R04640, EC 5.3.1.16). Catalysed by phosphoribosylformimino-5-aminoimidazole carboxamide ribotide isomerase: H2LOC_003840, hisA (H2LOC_020345).
Step 5: N-(5'-Phospho-D-1'-ribulosylformimino)-5-amino-1-(5''-phospho-D-ribosyl)-4-imidazolecarboxamide <=> D-erythro-1-(Imidazol-4-yl)glycerol 3-phosphate. N-(5'-Phospho-D-1'-ribulosylformimino)-5-amino-1-(5''-phospho-D-ribosyl)-4-imidazolecarboxamide + L-Glutamine <=> D-erythro-1-(Imidazol-4-yl)glycerol 3-phosphate + 1-(5'-Phosphoribosyl)-5-amino-4-imidazolecarboxamide + L-Glutamate (R04558, EC 4.3.2.10). Catalysed by imidazole glycerol-phosphate synthase subunit HisF: hisF (H2LOC_020340); imidazole glycerol-phosphate synthase subunit HisH: hisH (H2LOC_020350).
Step 6: D-erythro-1-(Imidazol-4-yl)glycerol 3-phosphate <=> 3-(Imidazol-4-yl)-2-oxopropyl phosphate. D-erythro-1-(Imidazol-4-yl)glycerol 3-phosphate <=> 3-(Imidazol-4-yl)-2-oxopropyl phosphate + H2O (R03457, EC 4.2.1.19). Catalysed by imidazoleglycerol-phosphate dehydratase: hisB (H2LOC_020360).
Step 7: 3-(Imidazol-4-yl)-2-oxopropyl phosphate <=> L-Histidinol phosphate. L-Histidinol phosphate + 2-Oxoglutarate <=> 3-(Imidazol-4-yl)-2-oxopropyl phosphate + L-Glutamate (R03243, EC 2.6.1.9). Catalysed by histidinol-phosphate aminotransferase: H2LOC_008355.
Step 8: L-Histidinol phosphate <=> L-Histidinol. L-Histidinol phosphate + H2O <=> L-Histidinol + Orthophosphate (R03013, EC 3.1.3.15). Catalysed by histidinol-phosphatase: hisN (H2LOC_005160).
Step 9: L-Histidinol <=> L-Histidinal. L-Histidinol + NAD+ <=> L-Histidinal + NADH + H+ (R03012, EC 1.1.1.23). Catalysed by histidinol dehydrogenase: hisD (H2LOC_016215).
Step 10: L-Histidinal <=> L-Histidine. L-Histidinal + H2O + NAD+ <=> L-Histidine + NADH + H+ (R01163, EC 1.1.1.23). Catalysed by histidinol dehydrogenase: hisD.

[Shikimate pathway, phosphoenolpyruvate + erythrose-4P => chorismate (module M00022, complete in this genome)]
Step 1: Phosphoenolpyruvate + D-Erythrose 4-phosphate <=> 2-Dehydro-3-deoxy-D-arabino-heptonate 7-phosphate. Phosphoenolpyruvate + D-Erythrose 4-phosphate + H2O <=> 2-Dehydro-3-deoxy-D-arabino-heptonate 7-phosphate + Orthophosphate (R01826, EC 2.5.1.54). Catalysed by 3-deoxy-7-phosphoheptulonate synthase: H2LOC_002895.
Step 2: 2-Dehydro-3-deoxy-D-arabino-heptonate 7-phosphate <=> 3-Dehydroquinate. 2-Dehydro-3-deoxy-D-arabino-heptonate 7-phosphate <=> 3-Dehydroquinate + Orthophosphate (R03083, EC 4.2.3.4). Catalysed by shikimate kinase / 3-dehydroquinate synthase: H2LOC_012765.
Step 3: 3-Dehydroquinate <=> 3-Dehydroshikimate. 3-Dehydroquinate <=> 3-Dehydroshikimate + H2O (R03084, EC 4.2.1.10). Catalysed by 3-dehydroquinate dehydratase II: aroQ (H2LOC_002935).
Step 4: 3-Dehydroshikimate <=> Shikimate. Shikimate + NADP+ <=> 3-Dehydroshikimate + NADPH + H+ (R02413, EC 1.1.1.25). Catalysed by shikimate dehydrogenase: H2LOC_017265.
Step 5: Shikimate <=> Shikimate 3-phosphate. ATP + Shikimate <=> ADP + Shikimate 3-phosphate (R02412, EC 2.7.1.71). Catalysed by shikimate kinase / 3-dehydroquinate synthase: H2LOC_012765.
Step 6: Shikimate 3-phosphate <=> 5-O-(1-Carboxyvinyl)-3-phosphoshikimate. Phosphoenolpyruvate + Shikimate 3-phosphate <=> Orthophosphate + 5-O-(1-Carboxyvinyl)-3-phosphoshikimate (R03460, EC 2.5.1.19). Catalysed by 3-phosphoshikimate 1-carboxyvinyltransferase: aroA (H2LOC_018725).
Step 7: 5-O-(1-Carboxyvinyl)-3-phosphoshikimate <=> Chorismate. 5-O-(1-Carboxyvinyl)-3-phosphoshikimate <=> Chorismate + Orthophosphate (R01714, EC 4.2.3.5). Catalysed by chorismate synthase: aroC (H2LOC_007380).

[Tryptophan biosynthesis, chorismate => tryptophan (module M00023, complete in this genome)]
Step 1: Chorismate <=> Anthranilate. Chorismate + Ammonia <=> Anthranilate + Pyruvate + H2O (R00985, EC 4.1.3.27). Catalysed by anthranilate synthase component I: trpE (H2LOC_015425); anthranilate synthase component II: H2LOC_015440. Alternatively: Chorismate + L-Glutamine <=> Anthranilate + Pyruvate + L-Glutamate (R00986, EC 4.1.3.27). Catalysed by anthranilate synthase component I: trpE; anthranilate synthase component II: H2LOC_015440.
Step 2: Anthranilate <=> N-(5-Phospho-D-ribosyl)anthranilate. N-(5-Phospho-D-ribosyl)anthranilate + Diphosphate <=> Anthranilate + 5-Phospho-alpha-D-ribose 1-diphosphate (R01073, EC 2.4.2.18). Catalysed by anthranilate phosphoribosyltransferase: trpD (H2LOC_015445).
Step 3: N-(5-Phospho-D-ribosyl)anthranilate <=> 1-(2-Carboxyphenylamino)-1-deoxy-D-ribulose 5-phosphate (R03509, EC 5.3.1.24). Catalysed by phosphoribosylanthranilate isomerase: H2LOC_019545.
Step 4: 1-(2-Carboxyphenylamino)-1-deoxy-D-ribulose 5-phosphate <=> Indoleglycerol phosphate. 1-(2-Carboxyphenylamino)-1-deoxy-D-ribulose 5-phosphate <=> Indoleglycerol phosphate + CO2 + H2O (R03508, EC 4.1.1.48). Catalysed by indole-3-glycerol phosphate synthase: trpC (H2LOC_015450).
Step 5: Indoleglycerol phosphate <=> L-Tryptophan. L-Serine + Indoleglycerol phosphate <=> L-Tryptophan + D-Glyceraldehyde 3-phosphate + H2O (R02722, EC 4.2.1.20). Catalysed by tryptophan synthase alpha chain: H2LOC_018375; tryptophan synthase beta chain: trpB (H2LOC_019550).

[Threonine biosynthesis, aspartate => homoserine => threonine (module M00018, complete in this genome)]
Step 1: L-Aspartate <=> 4-Phospho-L-aspartate. ATP + L-Aspartate <=> ADP + 4-Phospho-L-aspartate (R00480, EC 2.7.2.4). Catalysed by aspartate kinase: H2LOC_018765.
Step 2: 4-Phospho-L-aspartate <=> L-Aspartate 4-semialdehyde. L-Aspartate 4-semialdehyde + Orthophosphate + NADP+ <=> 4-Phospho-L-aspartate + NADPH + H+ (R02291, EC 1.2.1.11). Catalysed by aspartate-semialdehyde dehydrogenase: H2LOC_003105.
Step 3: L-Aspartate 4-semialdehyde <=> L-Homoserine. L-Homoserine + NAD+ <=> L-Aspartate 4-semialdehyde + NADH + H+ (R01773, EC 1.1.1.3). Catalysed by homoserine dehydrogenase: H2LOC_005020. Alternatively: L-Homoserine + NADP+ <=> L-Aspartate 4-semialdehyde + NADPH + H+ (R01775, EC 1.1.1.3). Catalysed by homoserine dehydrogenase: H2LOC_005020.
Step 4: L-Homoserine <=> O-Phospho-L-homoserine. ATP + L-Homoserine <=> ADP + O-Phospho-L-homoserine (R01771, EC 2.7.1.39). Catalysed by homoserine kinase type II: thrB (H2LOC_009865).
Step 5: O-Phospho-L-homoserine <=> L-Threonine. O-Phospho-L-homoserine + H2O <=> L-Threonine + Orthophosphate (R01466, EC 4.2.3.1). Catalysed by threonine synthase: H2LOC_019680.

[Ornithine-ammonia cycle (module M00978, complete in this genome)]
Step 1: Ammonia <=> L-Glutamine. ATP + L-Glutamate + Ammonia <=> ADP + Orthophosphate + L-Glutamine (R00253, EC 6.3.1.2). Catalysed by glutamine synthetase: glnA (H2LOC_012680).
Step 2: L-Glutamine <=> Carbamoyl phosphate. 2 ATP + L-Glutamine + HCO3- + H2O <=> 2 ADP + Orthophosphate + L-Glutamate + Carbamoyl phosphate (R00575, EC 6.3.5.5). Catalysed by carbamoyl-phosphate synthase large subunit: carB (H2LOC_012530); carbamoyl-phosphate synthase small subunit: carA (H2LOC_018490).
Step 3: Carbamoyl phosphate <=> L-Citrulline. Carbamoyl phosphate + L-Ornithine <=> Orthophosphate + L-Citrulline (R01398, EC 2.1.3.3). Catalysed by ornithine carbamoyltransferase: argF (H2LOC_015800).
Step 4: L-Citrulline <=> N-(L-Arginino)succinate. ATP + L-Citrulline + L-Aspartate <=> AMP + Diphosphate + N-(L-Arginino)succinate (R01954, EC 6.3.4.5). Catalysed by argininosuccinate synthase: H2LOC_019595.
Step 5: N-(L-Arginino)succinate <=> L-Arginine. N-(L-Arginino)succinate <=> Fumarate + L-Arginine (R01086, EC 4.3.2.1). Catalysed by argininosuccinate lyase: argH (H2LOC_015955).
Step 6: L-Arginine <=> CO2 + Ammonia. L-Arginine + 2 H2O <=> L-Ornithine + CO2 + 2 Ammonia (R13308, EC 3.5.3.27). Catalysed by arginine dihydrolase: H2LOC_008910.

[Leucine biosynthesis, 2-oxoisovalerate => 2-oxoisocaproate (module M00432, complete in this genome)]
Step 1: 3-Methyl-2-oxobutanoic acid + Acetyl-CoA <=> alpha-Isopropylmalate. alpha-Isopropylmalate + CoA <=> Acetyl-CoA + 3-Methyl-2-oxobutanoic acid + H2O (R01213, EC 2.3.3.13). Catalysed by 2-isopropylmalate synthase: H2LOC_002985, H2LOC_020515.
Step 2: alpha-Isopropylmalate <=> (2R,3S)-3-Isopropylmalate. alpha-Isopropylmalate <=> 2-Isopropylmaleate + H2O (R03968, EC 4.2.1.33). Catalysed by 3-isopropylmalate/(R)-2-methylmalate dehydratase large subunit: leuC (H2LOC_017805); 3-isopropylmalate/(R)-2-methylmalate dehydratase small subunit: leuD (H2LOC_019015). Then: (2R,3S)-3-Isopropylmalate <=> 2-Isopropylmaleate + H2O (R04001, EC 4.2.1.33). Catalysed by 3-isopropylmalate/(R)-2-methylmalate dehydratase large subunit: leuC; 3-isopropylmalate/(R)-2-methylmalate dehydratase small subunit: leuD.
Step 3: (2R,3S)-3-Isopropylmalate => 4-Methyl-2-oxopentanoate. (2R,3S)-3-Isopropylmalate + NAD+ <=> (2S)-2-Isopropyl-3-oxosuccinate + NADH + H+ (R04426, EC 1.1.1.85). Catalysed by 3-isopropylmalate dehydrogenase: leuB (H2LOC_018685). Then: 4-Methyl-2-oxopentanoate + CO2 <=> (2S)-2-Isopropyl-3-oxosuccinate (R01652). Non-enzymatic.

[dTDP-L-Rha biosynthesis, Glc-1P => dTDP-L-Rha (module M00793, complete in this genome)]
Step 1: D-Glucose 1-phosphate <=> dTDP-glucose. dTTP + D-Glucose 1-phosphate <=> Diphosphate + dTDP-glucose (R02328, EC 2.7.7.24). Catalysed by glucose-1-phosphate thymidylyltransferase: rfbA (H2LOC_017430).
Step 2: dTDP-glucose <=> dTDP-4-oxo-6-deoxy-D-glucose. dTDP-glucose <=> dTDP-4-oxo-6-deoxy-D-glucose + H2O (R06513, EC 4.2.1.46). Catalysed by dTDP-glucose 4,6-dehydratase: rfbB (H2LOC_017415).
Step 3: dTDP-4-oxo-6-deoxy-D-glucose <=> dTDP-4-dehydro-beta-L-rhamnose (R06514, EC 5.1.3.13). Catalysed by dTDP-4-dehydrorhamnose 3,5-epimerase: rfbC (H2LOC_017420).
Step 4: dTDP-4-dehydro-beta-L-rhamnose <=> dTDP-L-rhamnose. dTDP-L-rhamnose + NADP+ <=> dTDP-4-dehydro-beta-L-rhamnose + NADPH + H+ (R02777, EC 1.1.1.133). Catalysed by dTDP-4-dehydrorhamnose reductase: rfbD (H2LOC_017425).

[Cysteine biosynthesis, serine => cysteine (module M00021, complete in this genome)]
Step 1: L-Serine <=> O-Acetyl-L-serine. L-Serine + Acetyl-CoA <=> O-Acetyl-L-serine + CoA (R00586, EC 2.3.1.30). Catalysed by serine O-acetyltransferase: H2LOC_001110, cysE (H2LOC_007420), cysE (H2LOC_012735), cysE (H2LOC_019840).
Step 2: O-Acetyl-L-serine + Hydrogen sulfide <=> L-Cysteine. O-Acetyl-L-serine + Hydrogen sulfide <=> L-Cysteine + Acetate (R00897, EC 2.5.1.47). Catalysed by cysteine synthase: H2LOC_003630, cysK (H2LOC_004895).

[Riboflavin biosynthesis, plants and bacteria, GTP => riboflavin/FMN/FAD (module M00125, partly present)]
Step 1: GTP <=> 2,5-Diamino-6-(5-phospho-D-ribosylamino)pyrimidin-4(3H)-one. GTP + 4 H2O <=> Formate + 2,5-Diamino-6-(5-phospho-D-ribosylamino)pyrimidin-4(3H)-one + 2 Orthophosphate (R00425, EC 3.5.4.25). Catalysed by GTP cyclohydrolase II: ribA (H2LOC_012250); 3,4-dihydroxy 2-butanone 4-phosphate synthase / GTP cyclohydrolase II: ribB (H2LOC_007460).
Step 2: 2,5-Diamino-6-(5-phospho-D-ribosylamino)pyrimidin-4(3H)-one <=> 5-Amino-6-(5'-phosphoribosylamino)uracil. 2,5-Diamino-6-(5-phospho-D-ribosylamino)pyrimidin-4(3H)-one + H2O <=> 5-Amino-6-(5'-phosphoribosylamino)uracil + Ammonia (R03459, EC 3.5.4.26). Catalysed by diaminohydroxyphosphoribosylaminopyrimidine deaminase / 5-amino-6-(5-phosphoribosylamino)uracil reductase: ribD (H2LOC_005335).
Step 3: 5-Amino-6-(5'-phosphoribosylamino)uracil <=> 5-Amino-6-(5'-phospho-D-ribitylamino)uracil. 5-Amino-6-(5'-phospho-D-ribitylamino)uracil + NADP+ <=> 5-Amino-6-(5'-phosphoribosylamino)uracil + NADPH + H+ (R03458, EC 1.1.1.193). Catalysed by diaminohydroxyphosphoribosylaminopyrimidine deaminase / 5-amino-6-(5-phosphoribosylamino)uracil reductase: ribD.
Step 4: 5-Amino-6-(5'-phospho-D-ribitylamino)uracil <=> 5-Amino-6-(1-D-ribitylamino)uracil. Reaction R07280.
Step 5: New starting compound: D-Ribulose 5-phosphate <=> L-3,4-Dihydroxybutan-2-one 4-phosphate. D-Ribulose 5-phosphate <=> L-3,4-Dihydroxybutan-2-one 4-phosphate + Formate (R07281, EC 4.1.99.12). Catalysed by 3,4-dihydroxy 2-butanone 4-phosphate synthase / GTP cyclohydrolase II: ribB.
Step 6: 5-Amino-6-(1-D-ribitylamino)uracil + L-3,4-Dihydroxybutan-2-one 4-phosphate <=> 6,7-Dimethyl-8-(D-ribityl)lumazine. 5-Amino-6-(1-D-ribitylamino)uracil + L-3,4-Dihydroxybutan-2-one 4-phosphate <=> 6,7-Dimethyl-8-(D-ribityl)lumazine + 2 H2O + Orthophosphate (R04457, EC 2.5.1.78). Catalysed by 6,7-dimethyl-8-ribityllumazine synthase: ribH (H2LOC_006710).
Step 7: 6,7-Dimethyl-8-(D-ribityl)lumazine <=> Riboflavin. 2 6,7-Dimethyl-8-(D-ribityl)lumazine <=> Riboflavin + 5-Amino-6-(1-D-ribitylamino)uracil (R00066, EC 2.5.1.9). Catalysed by riboflavin synthase: H2LOC_005330.
Step 8: Riboflavin <=> FMN. ATP + Riboflavin <=> ADP + FMN (R00549, EC 2.7.1.26). Catalysed by riboflavin kinase / FMN adenylyltransferase: H2LOC_015215.
Step 9: FMN <=> FAD. ATP + FMN <=> Diphosphate + FAD (R00161, EC 2.7.7.2). Catalysed by riboflavin kinase / FMN adenylyltransferase: H2LOC_015215.

[Heme biosynthesis, plants and bacteria, glutamate => heme (module M00121, partly present)]
Step 1: L-Glutamate <=> L-Glutamyl-tRNA(Glu). tRNA(Glu) + L-Glutamate + ATP <=> L-Glutamyl-tRNA(Glu) + Diphosphate + AMP (R05578, EC 6.1.1.17). Catalysed by glutamyl-tRNA synthetase: H2LOC_002885, H2LOC_004800.
Step 2: L-Glutamyl-tRNA(Glu) <=> (S)-4-Amino-5-oxopentanoate. Reaction R04109.
Step 3: (S)-4-Amino-5-oxopentanoate <=> 5-Aminolevulinate. Reaction R02272.
Step 4: 5-Aminolevulinate <=> Porphobilinogen. 2 5-Aminolevulinate <=> Porphobilinogen + 2 H2O (R00036, EC 4.2.1.24). Catalysed by porphobilinogen synthase: hemB (H2LOC_006095).
Step 5: Porphobilinogen <=> Hydroxymethylbilane. 4 Porphobilinogen + H2O <=> Hydroxymethylbilane + 4 Ammonia (R00084, EC 2.5.1.61). Catalysed by hydroxymethylbilane synthase: hemC (H2LOC_005505).
Step 6: Hydroxymethylbilane <=> Uroporphyrinogen III. Hydroxymethylbilane <=> Uroporphyrinogen III + H2O (R03165, EC 4.2.1.75). Catalysed by uroporphyrinogen-III synthase: H2LOC_005510.
Step 7: Uroporphyrinogen III <=> Coproporphyrinogen III. Uroporphyrinogen III <=> Coproporphyrinogen III + 4 CO2 (R03197, EC 4.1.1.37). Catalysed by uroporphyrinogen decarboxylase: H2LOC_016060.
Step 8: Coproporphyrinogen III <=> Protoporphyrinogen IX. Coproporphyrinogen III + Oxygen <=> Protoporphyrinogen IX + 2 CO2 + 2 H2O (R03220, EC 1.3.3.3). Catalysed by coproporphyrinogen III oxidase: hemF (H2LOC_012510). Alternatively: Coproporphyrinogen III + 2 S-Adenosyl-L-methionine <=> Protoporphyrinogen IX + 2 CO2 + 2 L-Methionine + 2 5'-Deoxyadenosine (R06895, EC 1.3.98.3). Catalysed by oxygen-independent coproporphyrinogen III oxidase: hemN (H2LOC_011645).
Step 9: Protoporphyrinogen IX => Protoporphyrin. Protoporphyrinogen IX + 3 Acceptor <=> Protoporphyrin + 3 Reduced acceptor (R12605, EC 1.3.99.-). Catalysed by protoporphyrinogen IX oxidase: hemJ (H2LOC_016055).
Step 10: Protoporphyrin <=> Heme. Protoporphyrin + Fe2+ <=> Heme + 2 H+ (R00310, EC 4.98.1.1). Catalysed by protoporphyrin/coproporphyrin ferrochelatase: H2LOC_016690.

[C5 isoprenoid biosynthesis, non-mevalonate pathway (module M00096, partly present)]
Step 1: D-Glyceraldehyde 3-phosphate + Pyruvate <=> 1-Deoxy-D-xylulose 5-phosphate. Pyruvate + D-Glyceraldehyde 3-phosphate <=> 1-Deoxy-D-xylulose 5-phosphate + CO2 (R05636, EC 2.2.1.7). Catalysed by 1-deoxy-D-xylulose-5-phosphate synthase: H2LOC_019135.
Step 2: 1-Deoxy-D-xylulose 5-phosphate <=> 2-C-Methyl-D-erythritol 4-phosphate. 2-C-Methyl-D-erythritol 4-phosphate + NADP+ <=> 1-Deoxy-D-xylulose 5-phosphate + NADPH + H+ (R05688, EC 1.1.1.267). Catalysed by 1-deoxy-D-xylulose-5-phosphate reductoisomerase: H2LOC_005400.
Step 3: 2-C-Methyl-D-erythritol 4-phosphate <=> 4-(Cytidine 5'-diphospho)-2-C-methyl-D-erythritol. 2-C-Methyl-D-erythritol 4-phosphate + CTP <=> 4-(Cytidine 5'-diphospho)-2-C-methyl-D-erythritol + Diphosphate (R05633, EC 2.7.7.60). Catalysed by 2-C-methyl-D-erythritol 4-phosphate cytidylyltransferase / 2-C-methyl-D-erythritol 2,4-cyclodiphosphate synthase: H2LOC_004295.
Step 4: 4-(Cytidine 5'-diphospho)-2-C-methyl-D-erythritol <=> 2-Phospho-4-(cytidine 5'-diphospho)-2-C-methyl-D-erythritol. 4-(Cytidine 5'-diphospho)-2-C-methyl-D-erythritol + ATP <=> 2-Phospho-4-(cytidine 5'-diphospho)-2-C-methyl-D-erythritol + ADP (R05634, EC 2.7.1.148). Catalysed by 4-diphosphocytidyl-2-C-methyl-D-erythritol kinase: H2LOC_010890.
Step 5: 2-Phospho-4-(cytidine 5'-diphospho)-2-C-methyl-D-erythritol <=> 2-C-Methyl-D-erythritol 2,4-cyclodiphosphate. 2-Phospho-4-(cytidine 5'-diphospho)-2-C-methyl-D-erythritol <=> 2-C-Methyl-D-erythritol 2,4-cyclodiphosphate + CMP (R05637, EC 4.6.1.12). Catalysed by 2-C-methyl-D-erythritol 4-phosphate cytidylyltransferase / 2-C-methyl-D-erythritol 2,4-cyclodiphosphate synthase: H2LOC_004295.
Step 6: 2-C-Methyl-D-erythritol 2,4-cyclodiphosphate <=> 1-Hydroxy-2-methyl-2-butenyl 4-diphosphate. 2-C-Methyl-D-erythritol 2,4-cyclodiphosphate + 2 Reduced ferredoxin <=> 1-Hydroxy-2-methyl-2-butenyl 4-diphosphate + H2O + 2 Oxidized ferredoxin (R08689, EC 1.17.7.1). Catalysed by (E)-4-hydroxy-3-methylbut-2-enyl-diphosphate synthase: ispG (H2LOC_015500). Alternatively: 1-Hydroxy-2-methyl-2-butenyl 4-diphosphate + H2O + Oxidized flavodoxin <=> 2-C-Methyl-D-erythritol 2,4-cyclodiphosphate + Reduced flavodoxin (R10859, EC 1.17.7.3). Catalysed by (E)-4-hydroxy-3-methylbut-2-enyl-diphosphate synthase: ispG.
Step 7: 1-Hydroxy-2-methyl-2-butenyl 4-diphosphate <=> Isopentenyl diphosphate. 1-Hydroxy-2-methyl-2-butenyl 4-diphosphate + 2 Reduced ferredoxin + 2 H+ <=> Isopentenyl diphosphate + 2 Oxidized ferredoxin + H2O (R05884, EC 1.17.7.4). Catalysed by 4-hydroxy-3-methylbut-2-en-1-yl diphosphate reductase: ispH (H2LOC_009860).
Step 8: Isopentenyl diphosphate <=> Dimethylallyl diphosphate. Reaction R01123.

[Lysine biosynthesis, DAP aminotransferase pathway, aspartate => lysine (module M00527, partly present)]
Step 1: L-Aspartate <=> 4-Phospho-L-aspartate. Reaction R00480 (H2LOC_018765), as in step 1 of module M00018.
Step 2: 4-Phospho-L-aspartate <=> L-Aspartate 4-semialdehyde. Reaction R02291 (H2LOC_003105), as in step 2 of module M00018.
Step 3: L-Aspartate 4-semialdehyde <=> (2S,4S)-4-Hydroxy-2,3,4,5-tetrahydrodipicolinate. L-Aspartate 4-semialdehyde + Pyruvate <=> (2S,4S)-4-Hydroxy-2,3,4,5-tetrahydrodipicolinate + H2O (R10147, EC 4.3.3.7). Catalysed by 4-hydroxy-tetrahydrodipicolinate synthase: H2LOC_003320.
Step 4: (2S,4S)-4-Hydroxy-2,3,4,5-tetrahydrodipicolinate <=> 2,3,4,5-Tetrahydrodipicolinate. 2,3,4,5-Tetrahydrodipicolinate + NAD+ + H2O <=> (2S,4S)-4-Hydroxy-2,3,4,5-tetrahydrodipicolinate + NADH + H+ (R04198, EC 1.17.1.8). Catalysed by 4-hydroxy-tetrahydrodipicolinate reductase: H2LOC_005570. Alternatively: 2,3,4,5-Tetrahydrodipicolinate + NADP+ + H2O <=> (2S,4S)-4-Hydroxy-2,3,4,5-tetrahydrodipicolinate + NADPH + H+ (R04199, EC 1.17.1.8). Catalysed by 4-hydroxy-tetrahydrodipicolinate reductase: H2LOC_005570.
Step 5: 2,3,4,5-Tetrahydrodipicolinate <=> LL-2,6-Diaminoheptanedioate. Reaction R07613.
Step 6: LL-2,6-Diaminoheptanedioate <=> meso-2,6-Diaminoheptanedioate (R02735, EC 5.1.1.7). Catalysed by diaminopimelate epimerase: H2LOC_008035.
Step 7: meso-2,6-Diaminoheptanedioate <=> L-Lysine. meso-2,6-Diaminoheptanedioate <=> L-Lysine + CO2 (R00451, EC 4.1.1.20). Catalysed by diaminopimelate decarboxylase: lysA (H2LOC_019060).

[Siroheme biosynthesis, glutamyl-tRNA => siroheme (module M00846, partly present)]
Step 1: L-Glutamyl-tRNA(Glu) <=> (S)-4-Amino-5-oxopentanoate. Reaction R04109.
Step 2: (S)-4-Amino-5-oxopentanoate <=> 5-Aminolevulinate. Reaction R02272.
Step 3: 5-Aminolevulinate <=> Porphobilinogen. Reaction R00036 (hemB), as in step 4 of module M00121.
Step 4: Porphobilinogen <=> Hydroxymethylbilane. Reaction R00084 (hemC), as in step 5 of module M00121.
Step 5: Hydroxymethylbilane <=> Uroporphyrinogen III. Reaction R03165 (H2LOC_005510), as in step 6 of module M00121.
Step 6: Uroporphyrinogen III <=> Precorrin 2. 2 S-Adenosyl-L-methionine + Uroporphyrinogen III <=> 2 S-Adenosyl-L-homocysteine + Precorrin 2 (R03194, EC 2.1.1.107). Catalysed by uroporphyrin-III C-methyltransferase / precorrin-2 dehydrogenase / sirohydrochlorin ferrochelatase: cobA (H2LOC_005550).
Step 7: Precorrin 2 <=> Sirohydrochlorin. Precorrin 2 + NAD+ <=> Sirohydrochlorin + NADH + H+ (R03947, EC 1.3.1.76). Catalysed by uroporphyrin-III C-methyltransferase / precorrin-2 dehydrogenase / sirohydrochlorin ferrochelatase: cobA.
Step 8: Sirohydrochlorin <=> Siroheme. Siroheme + 2 H+ <=> Fe2+ + Sirohydrochlorin (R02864, EC 4.99.1.4). Catalysed by uroporphyrin-III C-methyltransferase / precorrin-2 dehydrogenase / sirohydrochlorin ferrochelatase: cobA.

[Ubiquinone biosynthesis, prokaryotes, chorismate (+ polyprenyl-PP) => ubiquinol (module M00117, partly present)]
Step 1: Chorismate <=> 4-Hydroxybenzoate. Reaction R01302.
Step 2: 4-Hydroxybenzoate + all-trans-Polyprenyl diphosphate <=> 4-Hydroxy-3-polyprenylbenzoate. all-trans-Polyprenyl diphosphate + 4-Hydroxybenzoate <=> 4-Hydroxy-3-polyprenylbenzoate + Diphosphate (R05000, EC 2.5.1.39). Catalysed by 4-hydroxybenzoate polyprenyltransferase: H2LOC_015715.
Step 3: 4-Hydroxy-3-polyprenylbenzoate <=> 2-Polyprenylphenol. 2-Polyprenylphenol + CO2 <=> 4-Hydroxy-3-polyprenylbenzoate (R04985, EC 4.1.1.98). Catalysed by 4-hydroxy-3-polyprenylbenzoate decarboxylase: H2LOC_014360; flavin prenyltransferase: H2LOC_014365.
